Organism: Saccharomyces cerevisiae
Category: Metabolite Pathway / Metabolic

Summary
The biosynthesis of cardiolipin (CL) begins in the endoplasmic reticulum. Glycerone phosphate interacts with an NADPH resulting in the release of NADP and glycerol 3-phosphate. Glycerol 3-phosphate reacts with glycerol-3-phosphate O-acyltransferase resulting in the release of 1-acyl-sn-glycerol 3-phosphate (lysophosphatidic acid or LysoPA). The resulting compound reacts with an acyl-CoA via lysophosphatidate acyltransferase, resulting in the release of a phosphatidic acid (PA or 1,2-diacyl-sn-glycerol 3-phosphate). Phosphatidic acid is transported to the mitochondrial outer membrane. Once in, it gets transported into the mitochondrial inner membrane. The phosphatidic acid reacts with cytidine triphosphate through a phosphatidate cytidyltransferase resulting in the release of a CDP-diacylglycerol (CDP-DG). The resulting compound reacts with a glycerol 3-phosphate through a CDP-diacylglycerol-glycerol-3-phosphate 3-phosphatidyltransferase resulting in the release of cytidine monophosphate and phosphatidylglycerophosphate (PGP). PGP reacts with phosphatidylglycerophosphatase GEP4 resulting in the release of phosphatidylglycerol (PG). PG reacts with a CDP-DG through a cardiolipin synthase resulting in the release of CL and cytidine monophosphate. Cardiolipin remodelling begins with the removal of an acyl chain to form 1-monolysocardiolipin (1-MLCL) via the lipase Cld1p. This is followed by the enzyme Taz1p transferring an acyl chain from a phospholipid (e.g. phosphatidylcholine) to reform cardiolipin.

Reactions
1. Hydrogen Ion + Glycerone phosphate + NADPH => NADP + Glycerol 3-phosphate
2. (2E)-Hexadecenoyl-CoA + Glycerol 3-phosphate => Coenzyme A + 1-palmitoylglycerol 3-phosphate; catalysed by Glycerol-3-phosphate O-acyltransferase (GPT2, SCT1)
3. Palmityl-CoA + 1-palmitoylglycerol 3-phosphate => Coenzyme A + PA(12:0/15:0); catalysed by oleoyl-CoA: lysophosphatidate acyltransferase (LOA1, ALE1, TGL4, SLC1, TGL5)
4. Transport: PA(12:0/15:0) [Mitochondrial Outer Membrane] => PA(12:0/15:0) [Inner Membrane]; transporter: Ups1/Mdm35p heterodimer (UPS1, MDM35)
5. Transport: PA(12:0/15:0) [Endoplasmic Reticulum] => PA(12:0/15:0) [Mitochondrial Outer Membrane]; transporter: ERMES COMPLEX (MMM1, MDM12, MDM10, MDM34)
6. Cytidine triphosphate + Hydrogen Ion + PA(12:0/15:0) => CDP-DG(12:0/15:0) + Pyrophosphate; catalysed by Phosphatidate cytidylyltransferase (CDS1, TAM41); EC 2.7.7.41
7. CDP-DG(12:0/15:0) + Glycerol 3-phosphate => Cytidine monophosphate + PGP(16:0/16:0) + Hydrogen Ion; catalysed by CDP-diacylglycerol--glycerol-3-phosphate 3-phosphatidyltransferase (PGS1); EC 2.7.8.5
8. Water + PGP(16:0/16:0) => PG(16:0/16:0) + Phosphate; catalysed by Phosphatidylglycerophosphatase GEP4, mitochondrial (GEP4); EC 3.1.3.27
9. PG(16:0/16:0) + CDP-DG(16:0/25:0) => Cytidine monophosphate + Hydrogen Ion + CL(12:0/15:0/16:0/25:0); catalysed by Cardiolipin synthase (CMP-forming) (CRD1); EC 2.7.8.41
10. CL(12:0/15:0/16:0/25:0) => CL(12:0/15:0/16:0/25:0) (the change is not specified)
11. CL(12:0/15:0/16:0/25:0) => 1-MLCL(0:0/15:0/16:0/25:0); catalysed by lipase Cldp1 (CENPK1137D_3078)
12. 1-MLCL(0:0/15:0/16:0/25:0) => 2-MLCL(15:0/16:0/25:0/0:0)
13. 2-MLCL(15:0/16:0/25:0/0:0) => 2-MLCL(15:0/16:0/25:0/0:0) (the change is not specified)
14. 2-MLCL(15:0/16:0/25:0/0:0) => CL(12:0/15:0/16:0/25:0); catalysed by transacylase Taz1p (CENPK1137D_1833)

Proteins
Glycerol-3-phosphate O-acyltransferase 2 (GPT2, P36148); Glycerol-3-phosphate O-acyltransferase 1 (SCT1, P32784); acyl-CoA:lyso-phospholipid acyltransferase (ALE1, Q08548); Probable 1-acyl-sn-glycerol-3-phosphate acyltransferase (SLC1, P33333); Lipase 4 (TGL4, P36165); Lysophosphatidic acid:oleoyl-CoA acyltransferase 1 (LOA1, Q06508); Lipase 5 (TGL5, Q12043); CDP-diacylglycerol--glycerol-3-phosphate 3-phosphatidyltransferase (PGS1, P25578); Phosphatidate cytidylyltransferase, mitochondrial (TAM41, P53230); Phosphatidylglycerophosphatase GEP4, mitochondrial (GEP4, P38812); Protein UPS1, mitochondrial (UPS1, Q05776); Mitochondrial distribution and morphology protein 34 (MDM34, P53083); Phosphatidate cytidylyltransferase (CDS1, P38221); Mitochondrial distribution and morphology protein 35 (MDM35, O60200); Maintenance of mitochondrial morphology protein 1 (MMM1, P41800); Mitochondrial distribution and morphology protein 10 (MDM10, P18409); Mitochondrial distribution and morphology protein 12 (MDM12, Q92328); Cardiolipin synthase (CMP-forming) (CRD1, Q07560); lipase Cldp1 (CENPK1137D_3078, N1P9W4); transacylase Taz1p (CENPK1137D_1833, N1NWI7)

Metabolites
(2E)-Hexadecenoyl-CoA; 1-MLCL(0:0/15:0/16:0/25:0); 1-palmitoylglycerol 3-phosphate; 2-MLCL(15:0/16:0/25:0/0:0); CDP-DG(12:0/15:0); CDP-DG(16:0/25:0); CL(12:0/15:0/16:0/25:0); Coenzyme A; Cytidine monophosphate; Cytidine triphosphate; Glycerol 3-phosphate; Glycerone phosphate; Hydrogen Ion; NADP; NADPH; PA(12:0/15:0); PG(16:0/16:0); PGP(16:0/16:0); Palmityl-CoA; Phosphate; Pyrophosphate; Water

References
PMID 8196651, PMID 7961476, PMID 15210723, PMID 7476212, PMID 8789261, PMID 9169874, PMID 11544256, PMID 8196765, PMID 24374639, PMID 7608137, PMID 1332308, PMID 8972579, PMID 8203164

Pathway: Cardiolipin Biosynthesis CL(12:0/15:0/16:0/25:0) (SMP0006064, PW006862)